# Carbon metabolism - Lysinibacillus sp. SGAir0095
KEGG pathway lyg01200
Organism: Lysinibacillus sp. SGAir0095 (Prokaryotes > Bacteria > Bacilli > Lysinibacillus)
The steps and any description are KEGG's general ones. This genome's genes are matched to them by orthology.
Class: Pathway map

[Citrate cycle (TCA cycle, Krebs cycle) (module M00009, complete in this genome)]
Step 1: Acetyl-CoA + Oxaloacetate <=> Citrate. Citrate + CoA <=> Acetyl-CoA + H2O + Oxaloacetate (R00351, EC 2.3.3.1). Catalysed by citrate synthase: C1N55_14075.
Step 2: Citrate => Isocitrate. Citrate <=> cis-Aconitate + H2O (R01325, EC 4.2.1.3). Catalysed by aconitate hydratase: acnA (C1N55_10660). Then: Isocitrate <=> cis-Aconitate + H2O (R01900, EC 4.2.1.3). Catalysed by aconitate hydratase: acnA. Alternatively: Citrate <=> Isocitrate (R01324, EC 4.2.1.3). Catalysed by aconitate hydratase: acnA.
Step 3: Isocitrate => 2-Oxoglutarate. Isocitrate + NADP+ <=> Oxalosuccinate + NADPH + H+ (R01899, EC 1.1.1.42). Catalysed by isocitrate dehydrogenase: C1N55_14070. Then: Oxalosuccinate <=> 2-Oxoglutarate + CO2 (R00268, EC 1.1.1.42). Catalysed by isocitrate dehydrogenase: C1N55_14070. Alternatively: Isocitrate + NADP+ <=> 2-Oxoglutarate + CO2 + NADPH + H+ (R00267, EC 1.1.1.42). Catalysed by isocitrate dehydrogenase: C1N55_14070.
Step 4: 2-Oxoglutarate + Enzyme N6-(lipoyl)lysine => [Dihydrolipoyllysine-residue succinyltransferase] S-succinyldihydrolipoyllysine. 2-Oxoglutarate + Thiamin diphosphate <=> 3-Carboxy-1-hydroxypropyl-ThPP + CO2 (R00621, EC 1.2.4.2). Catalysed by 2-oxoglutarate dehydrogenase E1 component: C1N55_09595. Then: 3-Carboxy-1-hydroxypropyl-ThPP + Enzyme N6-(lipoyl)lysine <=> [Dihydrolipoyllysine-residue succinyltransferase] S-succinyldihydrolipoyllysine + Thiamin diphosphate (R03316, EC 1.2.4.2). Catalysed by 2-oxoglutarate dehydrogenase E1 component: C1N55_09595. Alternatively: 2-Oxoglutarate + Enzyme N6-(lipoyl)lysine <=> [Dihydrolipoyllysine-residue succinyltransferase] S-succinyldihydrolipoyllysine + CO2 (R01700, EC 1.2.4.2). Catalysed by 2-oxoglutarate dehydrogenase E1 component: C1N55_09595.
Step 5: [Dihydrolipoyllysine-residue succinyltransferase] S-succinyldihydrolipoyllysine => Succinyl-CoA + Enzyme N6-(dihydrolipoyl)lysine. Succinyl-CoA + Enzyme N6-(dihydrolipoyl)lysine <=> CoA + [Dihydrolipoyllysine-residue succinyltransferase] S-succinyldihydrolipoyllysine (R02570, EC 2.3.1.61). Catalysed by 2-oxoglutarate dehydrogenase E2 component (dihydrolipoamide succinyltransferase): C1N55_09600.
Step 6: Enzyme N6-(dihydrolipoyl)lysine => Enzyme N6-(lipoyl)lysine. Enzyme N6-(dihydrolipoyl)lysine + NAD+ <=> Enzyme N6-(lipoyl)lysine + NADH + H+ (R07618, EC 1.8.1.4). Catalysed by dihydrolipoyl dehydrogenase: lpdA (C1N55_05480), lpdA (C1N55_11715).
- Alternative to steps 4-5: 2-Oxoglutarate <=> Succinyl-CoA. 2 Reduced ferredoxin + Succinyl-CoA + CO2 + 2 H+ <=> 2 Oxidized ferredoxin + 2-Oxoglutarate + CoA (R01197, EC 1.2.7.11, 1.2.7.3). Catalysed by 2-oxoglutarate/2-oxoacid ferredoxin oxidoreductase subunit alpha: C1N55_07330; 2-oxoglutarate/2-oxoacid ferredoxin oxidoreductase subunit beta: C1N55_07335.
Step 7: Succinyl-CoA <=> Succinate. ATP + Succinate + CoA <=> ADP + Orthophosphate + Succinyl-CoA (R00405, EC 6.2.1.5). Catalysed by succinyl-CoA synthetase alpha subunit: C1N55_06170; succinyl-CoA synthetase beta subunit: C1N55_06165. Alternatively: Succinyl-CoA + Acetate <=> Acetyl-CoA + Succinate (R10343, EC 2.8.3.18). Catalysed by succinyl-CoA:acetate CoA-transferase: C1N55_10245, C1N55_10925, C1N55_18545.
Step 8: Succinate <=> Fumarate. Quinone + Succinate <=> Hydroquinone + Fumarate (R02164, EC 1.3.5.1). Catalysed by succinate dehydrogenase flavoprotein subunit: C1N55_13735; succinate dehydrogenase iron-sulfur subunit: C1N55_13730; succinate dehydrogenase cytochrome b subunit: C1N55_13740.
Step 9: Fumarate <=> (S)-Malate. (S)-Malate <=> Fumarate + H2O (R01082, EC 4.2.1.2). Catalysed by fumarate hydratase, class I: C1N55_17250; fumarate hydratase, class II: fumC (C1N55_00925).
Step 10: (S)-Malate => Oxaloacetate. (S)-Malate + NAD+ <=> Oxaloacetate + NADH + H+ (R00342, EC 1.1.1.37). Catalysed by malate dehydrogenase: mdh (C1N55_14065). Alternatively: (S)-Malate + Quinone <=> Oxaloacetate + Hydroquinone (R00361, EC 1.1.5.4). Catalysed by malate dehydrogenase (quinone): C1N55_10975.

[Glycolysis, core module involving three-carbon compounds (module M00002, complete in this genome)]
Step 1: Glycerone phosphate <=> D-Glyceraldehyde 3-phosphate. D-Glyceraldehyde 3-phosphate <=> Glycerone phosphate (R01015, EC 5.3.1.1). Catalysed by triosephosphate isomerase (TIM): C1N55_16215.
Step 2: D-Glyceraldehyde 3-phosphate <=> 3-Phospho-D-glyceroyl phosphate. D-Glyceraldehyde 3-phosphate + Orthophosphate + NAD+ <=> 3-Phospho-D-glyceroyl phosphate + NADH + H+ (R01061, EC 1.2.1.12, 1.2.1.59). Catalysed by glyceraldehyde 3-phosphate dehydrogenase (phosphorylating): gap (C1N55_16225); glyceraldehyde-3-phosphate dehydrogenase (NAD(P)+) (phosphorylating): C1N55_13970. Alternatively: D-Glyceraldehyde 3-phosphate + Orthophosphate + NADP+ <=> 3-Phospho-D-glyceroyl phosphate + NADPH + H+ (R01063, EC 1.2.1.59). Catalysed by glyceraldehyde-3-phosphate dehydrogenase (NAD(P)+) (phosphorylating): C1N55_13970.
Step 3: 3-Phospho-D-glyceroyl phosphate <=> 3-Phospho-D-glycerate. ATP + 3-Phospho-D-glycerate <=> ADP + 3-Phospho-D-glyceroyl phosphate (R01512, EC 2.7.2.3). Catalysed by phosphoglycerate kinase: pgk (C1N55_16220).
Step 4: 3-Phospho-D-glycerate <=> 2-Phospho-D-glycerate. 2-Phospho-D-glycerate <=> 3-Phospho-D-glycerate (R01518, EC 5.4.2.11, 5.4.2.12). Catalysed by 2,3-bisphosphoglycerate-dependent phosphoglycerate mutase: C1N55_02540, C1N55_02975; 2,3-bisphosphoglycerate-independent phosphoglycerate mutase: C1N55_16210.
Step 5: 2-Phospho-D-glycerate <=> Phosphoenolpyruvate. 2-Phospho-D-glycerate <=> Phosphoenolpyruvate + H2O (R00658, EC 4.2.1.11). Catalysed by enolase 1/2/3: C1N55_16205.
Step 6: Phosphoenolpyruvate => Pyruvate. ATP + Pyruvate <=> ADP + Phosphoenolpyruvate (R00200, EC 2.7.1.40). Catalysed by pyruvate kinase: pyk (C1N55_14090).

[Pentose phosphate pathway, non-oxidative phase, fructose-6P => ribose-5P (module M00007, complete in this genome)]
Step 1: D-Fructose 6-phosphate + D-Glyceraldehyde 3-phosphate <=> D-Erythrose 4-phosphate + D-Xylulose 5-phosphate (R01067, EC 2.2.1.1). Catalysed by transketolase: tkt (C1N55_07650).
Step 2: D-Erythrose 4-phosphate + D-Fructose 6-phosphate <=> Sedoheptulose 7-phosphate + D-Glyceraldehyde 3-phosphate. Sedoheptulose 7-phosphate + D-Glyceraldehyde 3-phosphate <=> D-Erythrose 4-phosphate + D-Fructose 6-phosphate (R08575, EC 2.2.1.2). Catalysed by transaldolase: fsa (C1N55_04185).
Step 3: Sedoheptulose 7-phosphate + D-Glyceraldehyde 3-phosphate <=> D-Ribose 5-phosphate + D-Xylulose 5-phosphate (R01641, EC 2.2.1.1). Catalysed by transketolase: tkt.
Step 4: D-Xylulose 5-phosphate <=> D-Ribulose 5-phosphate. D-Ribulose 5-phosphate <=> D-Xylulose 5-phosphate (R01529, EC 5.1.3.1). Catalysed by ribulose-phosphate 3-epimerase: C1N55_06010.
Step 5: D-Ribulose 5-phosphate <=> D-Ribose 5-phosphate. D-Ribose 5-phosphate <=> D-Ribulose 5-phosphate (R01056, EC 5.3.1.6). Catalysed by ribose 5-phosphate isomerase B: rpiB (C1N55_04250).

[Glyoxylate cycle (module M00012, complete in this genome)]
Step 1: Acetyl-CoA + Oxaloacetate <=> Citrate. Reaction R00351 (C1N55_14075), as in step 1 of module M00009.
Step 2: Citrate => cis-Aconitate. Reaction R01325 (acnA), as in step 2 of module M00009.
Step 3: cis-Aconitate => Isocitrate. Reaction R01900 (acnA), as in step 2 of module M00009.
Step 4: Isocitrate => Glyoxylate. Isocitrate <=> Succinate + Glyoxylate (R00479, EC 4.1.3.1). Catalysed by isocitrate/methylisocitrate lyase: C1N55_00645.
Step 5: Acetyl-CoA + Glyoxylate <=> (S)-Malate. (S)-Malate + CoA <=> Acetyl-CoA + H2O + Glyoxylate (R00472, EC 2.3.3.9). Catalysed by malate synthase: C1N55_00650.
Step 6: (S)-Malate <=> Oxaloacetate. Reaction R00342 (mdh), as in step 10 of module M00009.

[Glycine cleavage system (module M00621, complete in this genome)]
Step 1: Glycine + Lipoylprotein <=> [Protein]-S8-aminomethyldihydrolipoyllysine + CO2 (R03425, EC 1.4.4.2). Catalysed by glycine cleavage system P protein (glycine dehydrogenase) subunit 1: C1N55_11930; glycine cleavage system P protein (glycine dehydrogenase) subunit 2: C1N55_11925.
Step 2: [Protein]-S8-aminomethyldihydrolipoyllysine + Tetrahydrofolate <=> Dihydrolipoylprotein + 5,10-Methylenetetrahydrofolate + Ammonia (R04125, EC 2.1.2.10). Catalysed by glycine cleavage system T protein (aminomethyltransferase): gcvT (C1N55_11935).
Step 3: Dihydrolipoylprotein => Lipoylprotein. Dihydrolipoylprotein + NAD+ <=> Lipoylprotein + NADH + H+ (R03815, EC 1.8.1.4). Catalysed by dihydrolipoyl dehydrogenase: lpdA.
Step 4: From the substrate of step 2: Glycine + Tetrahydrofolate => Ammonia + 5,10-Methylenetetrahydrofolate. Glycine + Tetrahydrofolate + NAD+ <=> 5,10-Methylenetetrahydrofolate + Ammonia + CO2 + NADH + H+ (R01221, EC 1.4.1.27). Catalysed by glycine cleavage system P protein (glycine dehydrogenase) subunit 1: C1N55_11930; glycine cleavage system P protein (glycine dehydrogenase) subunit 2: C1N55_11925; dihydrolipoyl dehydrogenase: lpdA; glycine cleavage system T protein (aminomethyltransferase): gcvT; glycine cleavage system H protein: gcvH (C1N55_15190).

[Serine biosynthesis, glycerate-3P => serine (module M00020, complete in this genome)]
Step 1: 3-Phospho-D-glycerate => 3-Phosphonooxypyruvate. 3-Phospho-D-glycerate + NAD+ <=> 3-Phosphonooxypyruvate + NADH + H+ (R01513, EC 1.1.1.95). Catalysed by D-3-phosphoglycerate dehydrogenase / 2-oxoglutarate reductase: C1N55_15750, C1N55_16580.
Step 2: 3-Phosphonooxypyruvate => O-Phospho-L-serine. O-Phospho-L-serine + 2-Oxoglutarate <=> 3-Phosphonooxypyruvate + L-Glutamate (R04173, EC 2.6.1.52). Catalysed by phosphoserine aminotransferase: C1N55_10880.
Step 3: O-Phospho-L-serine => L-Serine. O-Phospho-L-serine + H2O <=> L-Serine + Orthophosphate (R00582, EC 3.1.3.3). Catalysed by phosphoserine phosphatase: C1N55_16585.

[Cysteine biosynthesis, serine => cysteine (module M00021, complete in this genome)]
Step 1: L-Serine => O-Acetyl-L-serine. L-Serine + Acetyl-CoA <=> O-Acetyl-L-serine + CoA (R00586, EC 2.3.1.30). Catalysed by serine O-acetyltransferase: C1N55_08975.
Step 2: O-Acetyl-L-serine + Hydrogen sulfide => L-Cysteine. O-Acetyl-L-serine + Hydrogen sulfide <=> L-Cysteine + Acetate (R00897, EC 2.5.1.47). Catalysed by cysteine synthase: cysK (C1N55_00515), cysK (C1N55_17115).

[Reductive pentose phosphate cycle (Calvin cycle) (module M00165, partly present)]
Step 1: CO2 + D-Ribulose 1,5-bisphosphate => 3-Phospho-D-glycerate. Reaction R00024. No gene is listed for this step.
Step 2: 3-Phospho-D-glycerate <=> 3-Phospho-D-glyceroyl phosphate. Reaction R01512 (pgk), as in step 3 of module M00002.
Step 3: 3-Phospho-D-glyceroyl phosphate <=> D-Glyceraldehyde 3-phosphate. Reaction R01061 (gap, C1N55_13970), as in step 2 of module M00002. Alternatively: Reaction R01063 (C1N55_13970), as in step 2 of module M00002.
Step 4: D-Glyceraldehyde 3-phosphate <=> Glycerone phosphate. Reaction R01015 (C1N55_16215), as in step 1 of module M00002.
Step 5: D-Glyceraldehyde 3-phosphate + Glycerone phosphate <=> D-Fructose 1,6-bisphosphate. D-Fructose 1,6-bisphosphate <=> Glycerone phosphate + D-Glyceraldehyde 3-phosphate (R01068, EC 4.1.2.13). Catalysed by fructose-bisphosphate aldolase, class II: fba (C1N55_04180).
Step 6: D-Fructose 1,6-bisphosphate => D-Fructose 6-phosphate. D-Fructose 1,6-bisphosphate + H2O <=> D-Fructose 6-phosphate + Orthophosphate (R00762, EC 3.1.3.11). Catalysed by fructose-1,6-bisphosphatase II: glpX (C1N55_04195).
Step 7: D-Fructose 6-phosphate + D-Glyceraldehyde 3-phosphate <=> D-Erythrose 4-phosphate + D-Xylulose 5-phosphate. Reaction R01067 (tkt), as in step 1 of module M00007.
Step 8: D-Erythrose 4-phosphate + Glycerone phosphate => Sedoheptulose 1,7-bisphosphate. Sedoheptulose 1,7-bisphosphate <=> Glycerone phosphate + D-Erythrose 4-phosphate (R01829, EC 4.1.2.13). Catalysed by fructose-bisphosphate aldolase, class II: fba.
Step 9: From the product of step 7: D-Erythrose 4-phosphate + D-Fructose 6-phosphate <=> Sedoheptulose 7-phosphate + D-Glyceraldehyde 3-phosphate. Reaction R08575 (fsa), as in step 2 of module M00007.
Step 10: From the product of step 8: Sedoheptulose 1,7-bisphosphate => Sedoheptulose 7-phosphate. Reaction R01845. No gene is listed for this step.
Step 11: Sedoheptulose 7-phosphate + D-Glyceraldehyde 3-phosphate <=> D-Ribose 5-phosphate + D-Xylulose 5-phosphate. Reaction R01641 (tkt), as in step 3 of module M00007.
Step 12: D-Ribose 5-phosphate <=> D-Ribulose 5-phosphate. Reaction R01056 (rpiB), as in step 5 of module M00007.
Step 13: From the product of step 11: D-Xylulose 5-phosphate <=> D-Ribulose 5-phosphate. Reaction R01529 (C1N55_06010), as in step 4 of module M00007.
Step 14: D-Ribulose 5-phosphate => D-Ribulose 1,5-bisphosphate. Reaction R01523. No gene is listed for this step.

[Glycolysis (Embden-Meyerhof pathway), glucose => pyruvate (module M00001, partly present)]
Step 1: alpha-D-Glucose => alpha-D-Glucose 6-phosphate. Reaction R01786 or R02189 or R09085. No gene is listed for this step.
Step 2: alpha-D-Glucose 6-phosphate <=> D-Fructose 6-phosphate (R13199, EC 5.3.1.9). Catalysed by glucose-6-phosphate isomerase: C1N55_04785, C1N55_06685.
Step 3: D-Fructose 6-phosphate => D-Fructose 1,6-bisphosphate. ATP + D-Fructose 6-phosphate <=> ADP + D-Fructose 1,6-bisphosphate (R00756, EC 2.7.1.11). Catalysed by 6-phosphofructokinase 1: pfkA (C1N55_14095).
Step 4: D-Fructose 1,6-bisphosphate <=> Glycerone phosphate + D-Glyceraldehyde 3-phosphate. Reaction R01068 (fba), as in step 5 of module M00165.
Step 5: Glycerone phosphate <=> D-Glyceraldehyde 3-phosphate. Reaction R01015 (C1N55_16215), as in step 1 of module M00002.
Step 6: D-Glyceraldehyde 3-phosphate <=> 3-Phospho-D-glyceroyl phosphate. Reaction R01061 (gap, C1N55_13970), as in step 2 of module M00002. Alternatively: Reaction R01063 (C1N55_13970), as in step 2 of module M00002.
Step 7: 3-Phospho-D-glyceroyl phosphate <=> 3-Phospho-D-glycerate. Reaction R01512 (pgk), as in step 3 of module M00002.
Step 8: 3-Phospho-D-glycerate <=> 2-Phospho-D-glycerate. Reaction R01518 (C1N55_02540, C1N55_02975, C1N55_16210), as in step 4 of module M00002.
Step 9: 2-Phospho-D-glycerate <=> Phosphoenolpyruvate. Reaction R00658 (C1N55_16205), as in step 5 of module M00002.
Step 10: Phosphoenolpyruvate => Pyruvate. Reaction R00200 (pyk), as in step 6 of module M00002.

[Reductive citrate cycle (Arnon-Buchanan cycle) (module M00173, partly present)]
Step 1: Acetyl-CoA <=> Pyruvate. 2 Reduced ferredoxin + Acetyl-CoA + CO2 + 2 H+ <=> 2 Oxidized ferredoxin + Pyruvate + CoA (R01196, EC 1.2.7.11). Catalysed by 2-oxoglutarate/2-oxoacid ferredoxin oxidoreductase subunit alpha: C1N55_07330; 2-oxoglutarate/2-oxoacid ferredoxin oxidoreductase subunit beta: C1N55_07335.
Step 2: Pyruvate => Phosphoenolpyruvate. Reaction R00199 or R00206. No gene is listed for this step.
Step 3: Phosphoenolpyruvate => Oxaloacetate. Reaction R00345. No gene is listed for this step.
- Alternative to steps 2-3: Pyruvate => Oxaloacetate. ATP + Pyruvate + HCO3- <=> ADP + Orthophosphate + Oxaloacetate (R00344, EC 6.4.1.1). Catalysed by pyruvate carboxylase: pyc (C1N55_05605).
Step 4: Oxaloacetate <=> (S)-Malate. Reaction R00342 (mdh), as in step 10 of module M00009.
Step 5: (S)-Malate <=> Fumarate. Reaction R01082 (C1N55_17250, fumC), as in step 9 of module M00009.
Step 6: Fumarate <=> Succinate. Reaction R02164 (C1N55_13735, C1N55_13730, C1N55_13740), as in step 8 of module M00009.
Step 7: Succinate <=> Succinyl-CoA. Reaction R00405 (C1N55_06170, C1N55_06165), as in step 7 of module M00009.
Step 8: Succinyl-CoA <=> 2-Oxoglutarate. Reaction R01197 (C1N55_07330, C1N55_07335), as in the alternative to steps 4-5 of module M00009.
Step 9: 2-Oxoglutarate <=> Isocitrate. Reaction R00267 (C1N55_14070), as in step 3 of module M00009.
Step 10: Isocitrate => cis-Aconitate. Reaction R01900 (acnA), as in step 2 of module M00009.
Step 11: cis-Aconitate => Citrate. Reaction R01325 (acnA), as in step 2 of module M00009.
Step 12: Citrate => (3S)-Citryl-CoA. Reaction R01322. No gene is listed for this step.
Step 13: (3S)-Citryl-CoA => Oxaloacetate + Acetyl-CoA. Reaction R00354. No gene is listed for this step.

[Semi-phosphorylative Entner-Doudoroff pathway, gluconate => glycerate-3P (module M00308, partly present)]
Step 1: D-Gluconic acid => 2-Dehydro-3-deoxy-D-gluconate. Reaction R01538. No gene is listed for this step.
Step 2: 2-Dehydro-3-deoxy-D-gluconate => 2-Dehydro-3-deoxy-6-phospho-D-gluconate. ATP + 2-Dehydro-3-deoxy-D-gluconate <=> ADP + 2-Dehydro-3-deoxy-6-phospho-D-gluconate (R01541, EC 2.7.1.45). Catalysed by 2-dehydro-3-deoxygluconokinase: C1N55_15715.
Step 3: 2-Dehydro-3-deoxy-6-phospho-D-gluconate <=> D-Glyceraldehyde 3-phosphate + Pyruvate (R05605, EC 4.1.2.14). Catalysed by 2-dehydro-3-deoxyphosphogluconate aldolase / (4S)-4-hydroxy-2-oxoglutarate aldolase: C1N55_15710.
Step 4: D-Glyceraldehyde 3-phosphate <=> 3-Phospho-D-glyceroyl phosphate. Reaction R01061 (gap, C1N55_13970), as in step 2 of module M00002. Alternatively: Reaction R01063 (C1N55_13970), as in step 2 of module M00002.
Step 5: 3-Phospho-D-glyceroyl phosphate <=> 3-Phospho-D-glycerate. Reaction R01512 (pgk), as in step 3 of module M00002.

[Propanoyl-CoA metabolism, propanoyl-CoA => succinyl-CoA (module M00741, partly present)]
Step 1: Propanoyl-CoA => (S)-Methylmalonyl-CoA. ATP + Propanoyl-CoA + HCO3- <=> ADP + Orthophosphate + (S)-Methylmalonyl-CoA (R01859, EC 6.4.1.3). Catalysed by propionyl-CoA carboxylase beta subunit: C1N55_11665.
Step 2: (S)-Methylmalonyl-CoA => (R)-Methylmalonyl-CoA. (R)-Methylmalonyl-CoA <=> (S)-Methylmalonyl-CoA (R02765, EC 5.1.99.1). Catalysed by methylmalonyl-CoA/ethylmalonyl-CoA epimerase: mce (C1N55_11670).
Step 3: (R)-Methylmalonyl-CoA <=> Succinyl-CoA (R00833, EC 5.4.99.2). Catalysed by methylmalonyl-CoA mutase: C1N55_11690, C1N55_11695.

[Further reactions]
- Acetyl-CoA => Malonyl-CoA. ATP + Acetyl-CoA + HCO3- <=> ADP + Orthophosphate + Malonyl-CoA (R00742, EC 6.4.1.2). Catalysed by acetyl-CoA carboxylase, biotin carboxylase subunit: accC (C1N55_11850), C1N55_16375; acetyl-CoA carboxylase carboxyl transferase subunit alpha: C1N55_14100; acetyl-CoA carboxylase carboxyl transferase subunit beta: C1N55_14105; acetyl-CoA carboxylase biotin carboxyl carrier protein: C1N55_11855, C1N55_16370.
- Crotonoyl-CoA <=> (S)-3-Hydroxybutanoyl-CoA. (S)-3-Hydroxybutanoyl-CoA <=> Crotonoyl-CoA + H2O (R03026, EC 4.2.1.150). Catalysed by short-chain-enoyl-CoA hydratase: C1N55_16360.
- (S)-3-Hydroxybutanoyl-CoA <=> Acetoacetyl-CoA. (S)-3-Hydroxybutanoyl-CoA + NAD+ <=> Acetoacetyl-CoA + NADH + H+ (R01975, EC 1.1.1.35). Catalysed by 3-hydroxyacyl-CoA dehydrogenase: C1N55_15210.
- Acetoacetyl-CoA <=> Acetyl-CoA. 2 Acetyl-CoA <=> CoA + Acetoacetyl-CoA (R00238, EC 2.3.1.9). Catalysed by acetyl-CoA C-acetyltransferase: C1N55_04125, C1N55_07980, C1N55_10080, C1N55_11040.
- (R)-3-Hydroxybutanoyl-CoA <=> Crotonoyl-CoA. (R)-3-Hydroxybutanoyl-CoA <=> Crotonoyl-CoA + H2O (R03027, EC 4.2.1.55). Catalysed by 3-hydroxybutyryl-CoA dehydratase: C1N55_14060.
- (2S)-Ethylmalonyl-CoA <=> (2R)-Ethylmalonyl-CoA (R09979, EC 5.1.99.1). Catalysed by methylmalonyl-CoA/ethylmalonyl-CoA epimerase: mce.
- Hydrogen peroxide => Oxygen. 2 Hydrogen peroxide <=> Oxygen + 2 H2O (R00009, EC 1.11.1.6). Catalysed by catalase: C1N55_00875, C1N55_15615, C1N55_17445, C1N55_20200.
- Glycine => L-Serine. 5,10-Methylenetetrahydrofolate + Glycine + H2O <=> Tetrahydrofolate + L-Serine (R00945, EC 2.1.2.1). Catalysed by glycine hydroxymethyltransferase: C1N55_04260.
- (S)-Malate <=> Pyruvate. (S)-Malate + NAD+ <=> Pyruvate + CO2 + NADH + H+ (R00214, EC 1.1.1.38). Catalysed by malate dehydrogenase (oxaloacetate-decarboxylating): C1N55_08570.
- Acetate => Acetyl-CoA. ATP + Acetate + CoA <=> AMP + Diphosphate + Acetyl-CoA (R00235, EC 6.2.1.1). Catalysed by acetyl-CoA synthetase: C1N55_14200, C1N55_14285.
- Formate + Tetrahydrofolate => 10-Formyltetrahydrofolate. Tetrahydrofolate + Formate + ATP <=> ADP + Orthophosphate + 10-Formyltetrahydrofolate (R00943, EC 6.3.4.3). Catalysed by formate--tetrahydrofolate ligase: C1N55_08680.
- 10-Formyltetrahydrofolate => 5,10-Methenyltetrahydrofolate. 5,10-Methenyltetrahydrofolate + H2O <=> 10-Formyltetrahydrofolate + H+ (R01655, EC 3.5.4.9). Catalysed by methylenetetrahydrofolate dehydrogenase (NADP+) / methenyltetrahydrofolate cyclohydrolase: C1N55_11815.
- 5,10-Methenyltetrahydrofolate => 5,10-Methylenetetrahydrofolate. 5,10-Methylenetetrahydrofolate + NADP+ <=> 5,10-Methenyltetrahydrofolate + NADPH (R01220, EC 1.5.1.5). Catalysed by methylenetetrahydrofolate dehydrogenase (NADP+) / methenyltetrahydrofolate cyclohydrolase: C1N55_11815.
- Propanoyl-CoA => Propenoyl-CoA. Electron-transferring flavoprotein + Propanoyl-CoA <=> Reduced electron-transferring flavoprotein + Propenoyl-CoA (R04432, EC 1.3.8.1). Catalysed by butyryl-CoA dehydrogenase: C1N55_04140.
- Oxaloacetate => Phosphoenolpyruvate. ATP + Oxaloacetate <=> ADP + Phosphoenolpyruvate + CO2 (R00341, EC 4.1.1.49). Catalysed by phosphoenolpyruvate carboxykinase (ATP): pckA (C1N55_14510).
- D-Ribose 5-phosphate <=> 5-Phospho-alpha-D-ribose 1-diphosphate. ATP + D-Ribose 5-phosphate <=> AMP + 5-Phospho-alpha-D-ribose 1-diphosphate (R01049, EC 2.7.6.1). Catalysed by ribose-phosphate pyrophosphokinase: C1N55_00410.
- (Z)-But-2-ene-1,2,3-tricarboxylate <=> (2S,3R)-3-Hydroxybutane-1,2,3-tricarboxylate. (2S,3R)-3-Hydroxybutane-1,2,3-tricarboxylate <=> (Z)-But-2-ene-1,2,3-tricarboxylate + H2O (R04425, EC 4.2.1.99). Catalysed by aconitate hydratase A / 2-methylisocitrate dehydratase: acnA.
- Pyruvate => Acetyl-CoA. Pyruvate + CoA + NAD+ <=> Acetyl-CoA + CO2 + NADH + H+ (R00209, EC 1.2.1.104). Catalysed by pyruvate dehydrogenase E1 component subunit alpha: pdhA (C1N55_05465); pyruvate dehydrogenase E1 component subunit beta: C1N55_05470; dihydrolipoyl dehydrogenase: lpdA; pyruvate dehydrogenase E2 component (dihydrolipoyllysine-residue acetyltransferase): C1N55_05475.
- Butanoyl-CoA => Crotonoyl-CoA. Butanoyl-CoA + FAD <=> FADH2 + Crotonoyl-CoA (R01175, EC 1.3.8.1). Catalysed by butyryl-CoA dehydrogenase: C1N55_04140.
- (S)-3-Hydroxybutanoyl-CoA <=> Acetoacetyl-CoA. (S)-3-Hydroxybutanoyl-CoA + NADP+ <=> Acetoacetyl-CoA + NADPH + H+ (R01976, EC 1.1.1.157). Catalysed by 3-hydroxybutyryl-CoA dehydrogenase: C1N55_04130, C1N55_10535, C1N55_19175.
- 2-Oxoglutarate => Succinyl-CoA. 2-Oxoglutarate + CoA + NAD+ <=> Succinyl-CoA + CO2 + NADH + H+ (R08549, EC 1.2.1.105). Catalysed by 2-oxoglutarate dehydrogenase E1 component: C1N55_09595; dihydrolipoyl dehydrogenase: lpdA; 2-oxoglutarate dehydrogenase E2 component (dihydrolipoamide succinyltransferase): C1N55_09600.
- alpha-D-Glucose 6-phosphate <=> beta-D-Fructose 6-phosphate (R02740, EC 5.3.1.9). Catalysed by glucose-6-phosphate isomerase: C1N55_04785, C1N55_06685.
- L-Serine => Ammonia + Pyruvate. L-Serine <=> Pyruvate + Ammonia (R00220, EC 4.3.1.17, 4.3.1.19). Catalysed by L-serine dehydratase: sdaAB (C1N55_06040), sdaAA (C1N55_06045); threonine dehydratase: C1N55_03970.
- Formaldehyde => Formate. S-(Hydroxymethyl)glutathione + NAD+ <=> S-Formylglutathione + NADH + H+ (R06983, EC 1.1.1.284). Catalysed by S-(hydroxymethyl)glutathione dehydrogenase / alcohol dehydrogenase: C1N55_05080.
- D-Glucono-1,5-lactone => D-Gluconic acid. D-Glucono-1,5-lactone + H2O <=> D-Gluconic acid (R01519, EC 3.1.1.17). Catalysed by gluconolactonase: C1N55_02070.

[Modules complete in this genome]
- Serine biosynthesis, glycerate-3P => serine (M00020)
- Cysteine biosynthesis, serine => cysteine (M00021)
- Citrate cycle, first carbon oxidation, oxaloacetate => 2-oxoglutarate (M00010)
- Citrate cycle, second carbon oxidation, 2-oxoglutarate => oxaloacetate (M00011)
- Glyoxylate cycle (M00012)
- Glycolysis, core module involving three-carbon compounds (M00002)
- PRPP biosynthesis, ribose-5P => PRPP (M00005)
- Pentose phosphate pathway, non-oxidative phase, fructose-6P => ribose-5P (M00007)
- Citrate cycle (TCA cycle, Krebs cycle) (M00009)
- Glycine cleavage system (M00621)
- Pyruvate oxidation, pyruvate => acetyl-CoA (M00307)
